One subsystem of Shewanella_woodyi_ATCC_51908_SEED_model (yw595/SEED), a genome-scale metabolic model of Shewanella woodyi ATCC 51908: 8 reactions and 17 genes.

reaction | equation | compartment | EC | gene rule | PMID
L-Isoleucine:2-oxoglutarate aminotransferase | 2-Oxoglutarate + L-Isoleucine <=> L-Glutamate + 3MOP | cytosol | 2.6.1.42 | (peg.419) or (peg.459) | -
rxn07434 | TPP + H+ + 3MOP => CO2 + 2-Methyl-1-hydroxybutyl-TPP | cytosol | 1.2.4.4 | (peg.1071) or (peg.2347 and peg.2348) | -
rxn07435 | Lipoamide + 2-Methyl-1-hydroxybutyl-TPP <=> TPP + S-(2-Methylbutanoyl)-dihydrolipoamide-E | cytosol | 1.2.4.4 | (peg.1071) or (peg.2347 and peg.2348) | -
(S)-2-methylbutanoyl-CoA:enzyme N6-(dihydrolipoyl)lysine | Dihydrolipoamide + 2-Methylbutyryl-CoA <=> CoA + S-(2-Methylbutanoyl)-dihydrolipoamide-E | cytosol | 2.3.1.168 | peg.2349 | -
(2S,3S)-3-hydroxy-2-methylbutanoyl-CoA:NAD+ oxidoreductase | NAD + 2-methyl-3-hydroxy-butyryl-CoA <=> NADH + H+ + 2-Methylacetoacetyl-CoA | cytosol | 1.1.1.35 | (peg.21 and peg.3286) or (peg.220 and peg.3286) or (peg.3104 and peg.3286) | -
Propanoyl-CoA:acetyl-CoA C-acyltransferase | Acetyl-CoA + Propionyl-CoA <=> CoA + 2-Methylacetoacetyl-CoA | cytosol | 2.3.1.16 | (peg.20) or (peg.3105) or (peg.3289) | -
(2S,3S)-3-Hydroxy-2-methylbutanoyl-CoA hydro-liase | 2-methyl-3-hydroxy-butyryl-CoA <=> H2O + Tiglyl-CoA | cytosol | 4.2.1.17 | (peg.124) or (peg.21) or (peg.220) or (peg.3104) or (peg.3286) or (peg.4308) or (peg.4432) | -
(S)-2-methylbutanoyl-CoA:acceptor 2,3-oxidoreductase | FAD + 2-Methylbutyryl-CoA <=> FADH2 + Tiglyl-CoA | cytosol | 1.3.99.3 | peg.3287 | -

Genes: peg.419, peg.459, peg.21, peg.3286, peg.220, peg.3104, peg.20, peg.3105, peg.3289, peg.1071, peg.2347, peg.2348, peg.2349, peg.124, peg.4308, peg.4432, peg.3287

Subsystem: Isoleucine degradation